Pathway: Carbon fixation pathways in prokaryotes - Campylobacter lari subsp. concheus LMG 11760
KEGG pathway cll00720
Organism: Campylobacter lari subsp. concheus LMG 11760 (Prokaryotes > Bacteria > Campylobacterota > Campylobacter)
Genes are placed on KEGG's reference pathway by orthology. The organism may not use every step.
Only part of this genome's gene assignments is listed here.
Class: Metabolism > Energy metabolism

Carbon fixation is an important pathway for autotrophs living in various environments. Plants and cyanobacteria fix CO2 as organic compounds using solar energy mainly by the reductive pentose phosphate cycle (also called Calvin cycle, Calvin-Benson cycle, or Calvin-Benson-Bassham cycle). There are, at least, five additional carbon fixation pathways known to exist in autotrophic bacteria and archaea, which differ in reducing compounds, energy source, and oxygen sensitivity of enzymes. (i) The reductive citric acid cycle (Arnon-Buchanan cycle) is found in microaerophiles and anaerobes, such as green sulfur bacteria. In one complete turn of this cycle, four molecules of CO2 are fixed by the enzymes that are sensitive to oxygen, resulting in the production of one molecule of oxaloacetate, which is itself an intermediate of the cycle. (ii) The reductive acetyl-CoA pathway (Wood-Ljungdahl pathway) is found in strictly anaerobic bacteria and archaea (Proteobacteria, Planctomycetes, Spirochaetes, and Euryarchaeota), some of which are methane-forming. A bifunctional enzyme, carbon monoxide dehydrogenase/acetyl-CoA synthase, catalyzes the reactions from CO2 to CO and from CO2 to a methyl group, and then to generate acetyl-CoA. (iii) The 3-hydroxypropionate bicycle is found in some green non-sulphur bacteria of the family Chloroflexaceae. In one complete turn of this bicycle, three molecules of bicarbonate are converted into one molecule of pyruvate. In addition, this bicycle provides the secondary benefit of useful intermediates for biosynthesis: acetyl-CoA, glyoxylate, and succinyl-CoA. (iv) The hydroxypropionate-hydroxybutyrate cycle is found in aerobic Crenarchaeota, Acidianus, Metallosphaera, and Sulfolobales. Some of the intermediates and the carboxylation reactions are the same as in the 3-hydroxypropionate bicycle. One complete turn of this cycle generates two molecules of acetyl-CoA, one of which is reutilized in the the cycle and the other is removed for cell material biosynthesis. (v) The dicarboxylate-hydroxybutyrate cycle was named after its intermediates: succinate (a kind of dicarboxylate) and hydroxybutyrate. This cycle has been found only in Ignicoccus hospitals, a strictly anaerobic hyperthermophilic archaea. Recent genome study suggests that this cycle may exist in Desulfurococcales (to which Ignicoccus belongs) and Thermoproteales (a taxon close to the origin of archaea). The first half of the cycle, from acetyl-CoA to succinate-CoA, corresponds to the reductive citric acid cycle and the latter half of the cycle, from succinate-CoA to two molecules of acetyl-CoA, corresponds to the hydroxypropionate-hydroxybutyrate cycle.

## Phosphate acetyltransferase-acetate kinase pathway, acetyl-CoA => acetate (module M00579, complete in this genome)
(1) Acetyl-CoA <=> Acetyl phosphate. Acetyl-CoA + Orthophosphate <=> CoA + Acetyl phosphate (R00230, EC 2.3.1.8). Catalysed by phosphate acetyltransferase: pta (CONCH_0648).
(2) Acetyl phosphate <=> Acetate. ATP + Acetate <=> ADP + Acetyl phosphate (R00315, EC 2.7.2.1). Catalysed by acetate kinase: ackA (CONCH_0649).

## Further reactions
Acetyl-CoA => Malonyl-CoA. ATP + Acetyl-CoA + HCO3- <=> ADP + Orthophosphate + Malonyl-CoA (R00742, EC 6.4.1.2). Catalysed by acetyl-CoA carboxylase, biotin carboxylase subunit: accC (CONCH_1248); acetyl-CoA carboxylase carboxyl transferase subunit alpha: accA (CONCH_0290); acetyl-CoA carboxylase carboxyl transferase subunit beta: accD (CONCH_0211); acetyl-CoA carboxylase biotin carboxyl carrier protein: accB (CONCH_1249).
Succinate <=> Fumarate. Quinone + Succinate <=> Hydroquinone + Fumarate (R02164, EC 1.3.5.1). Catalysed by succinate dehydrogenase flavoprotein subunit: frdA (CONCH_0342); succinate dehydrogenase iron-sulfur subunit: frdB (CONCH_0343); succinate dehydrogenase subunit C: frdC (CONCH_0341).
Fumarate <=> (S)-Malate. (S)-Malate <=> Fumarate + H2O (R01082, EC 4.2.1.2). Catalysed by fumarate hydratase, class II: fumC (CONCH_0427).
Acetyl-CoA => Pyruvate. 2 Reduced ferredoxin + Acetyl-CoA + CO2 + 2 H+ <=> 2 Oxidized ferredoxin + Pyruvate + CoA (R01196, EC 1.2.7.1, 1.2.7.11). Catalysed by 2-oxoglutarate/2-oxoacid ferredoxin oxidoreductase subunit alpha: oorA (CONCH_0832); 2-oxoglutarate/2-oxoacid ferredoxin oxidoreductase subunit beta: oorB (CONCH_0831); pyruvate-ferredoxin/flavodoxin oxidoreductase: por (CONCH_0390).
Acetyl-CoA => Pyruvate. Pyruvate + CoA + Oxidized flavodoxin <=> Acetyl-CoA + CO2 + Reduced flavodoxin (R10866, EC 1.2.8.1). Catalysed by pyruvate-ferredoxin/flavodoxin oxidoreductase: por.
Pyruvate => Oxaloacetate. ATP + Pyruvate + HCO3- <=> ADP + Orthophosphate + Oxaloacetate (R00344, EC 6.4.1.1). Catalysed by pyruvate carboxylase subunit A: pycA (CONCH_0594); pyruvate carboxylase subunit B: pycB (CONCH_1157).
Oxaloacetate => (S)-Malate. (S)-Malate + NAD+ <=> Oxaloacetate + NADH + H+ (R00342, EC 1.1.1.37). Catalysed by malate dehydrogenase: mdh (CONCH_0834).
Succinyl-CoA => 2-Oxoglutarate. 2 Reduced ferredoxin + Succinyl-CoA + CO2 + 2 H+ <=> 2 Oxidized ferredoxin + 2-Oxoglutarate + CoA (R01197, EC 1.2.7.11, 1.2.7.3). Catalysed by 2-oxoglutarate/2-oxoacid ferredoxin oxidoreductase subunit alpha: oorA; 2-oxoglutarate/2-oxoacid ferredoxin oxidoreductase subunit beta: oorB; 2-oxoglutarate ferredoxin oxidoreductase subunit delta: oorD (CONCH_0833); 2-oxoglutarate ferredoxin oxidoreductase subunit gamma: oorC (CONCH_0830).
10-Formyltetrahydrofolate => 5,10-Methenyltetrahydrofolate. 5,10-Methenyltetrahydrofolate + H2O <=> 10-Formyltetrahydrofolate + H+ (R01655, EC 3.5.4.9). Catalysed by methylenetetrahydrofolate dehydrogenase (NADP+) / methenyltetrahydrofolate cyclohydrolase: folD (CONCH_0588).
5,10-Methenyltetrahydrofolate => 5,10-Methylenetetrahydrofolate. 5,10-Methylenetetrahydrofolate + NADP+ <=> 5,10-Methenyltetrahydrofolate + NADPH (R01220, EC 1.5.1.5). Catalysed by methylenetetrahydrofolate dehydrogenase (NADP+) / methenyltetrahydrofolate cyclohydrolase: folD.

## Modules complete in this genome
Phosphate acetyltransferase-acetate kinase pathway, acetyl-CoA => acetate (M00579)
